One subsystem of Lactobacillus taiwanensis strain 111o (Tjmoutinho/Lactobacillus), a genome-scale metabolic model of Lactobacillus taiwanensis: 4 reactions and 4 genes.
The model file names no subsystems; reactions are grouped by the subsystem or pathway that their identifiers have in BiGG, VMH, KEGG or MetaCyc, so a group may be only a fragment of its pathway.

- Palmitoyl-CoA + Retinol ⇌ CoA + Retinol palmitate in the cytosol. Palmitoyl-CoA:retinol O-acyltransferase (EC 2.3.1.76), encoded by 508451_._17_._peg_._1539.
- Retinol + Acyl-CoA ⇌ CoA + H+ + Retinyl ester in the cytosol. Acyl-CoA:retinol O-acyltransferase (EC 2.3.1.76), encoded by 508451_._17_._peg_._1539.
- NAD + Retinol ⇌ NADH + H+ + Retinal in the cytosol. Retinol:NAD+ oxidoreductase (EC 1.1.1.1, 1.1.1.105), encoded by 508451_._17_._peg_._1348 or 508451_._17_._peg_._940 or 508451_._17_._peg_._968.
- Palmitoyl-CoA + 11-cis-Retinol ⇌ CoA + 11-cis-Retinyl palmitate in the cytosol. Palmitoyl-CoA:retinol O-acyltransferase (EC 2.3.1.76), encoded by 508451_._17_._peg_._1539.

Genes: 508451_._17_._peg_._1539, 508451_._17_._peg_._1348, 508451_._17_._peg_._940, 508451_._17_._peg_._968

Subsystem: Retinol metabolism